GCF_016697325.1 (pascalaldo/bigg_models_data): Lipid Metabolism
Organism: an organism or community that the file does not name
3 reactions and 3 genes.
The model file names no subsystems; reactions are grouped by the subsystem or pathway that their identifiers have in BiGG, VMH, KEGG or MetaCyc, so a group may be only a fragment of its pathway.

1. Glycerate kinase (GLYCK_1)
   ATP + (R)-Glycerate → 3-Phospho-D-glycerate + ADP + H+  (cytosol)
   Genes: CLOINNGCF_016697325_05425

2. Glycerol kinase (reversible) (GLYK1)
   ATP + Glycerol → ADP + Glycerol 3-phosphate + H+  (cytosol)
   Genes: CLOINNGCF_016697325_01790

3. NAD diphosphatase, peroxisomal (NADDPp_1)
   H2O + Nicotinamide adenine dinucleotide ⇌ AMP + NMN + 2 H+  (cytosol)
   Genes: CLOINNGCF_016697325_16200